One subsystem of 1262868.0 (lanl/friendlyNets), a genome-scale metabolic model of Cryptobacterium sp. CAG:338: 3 reactions and 1 gene.
The model file names no subsystems; reactions are grouped by the subsystem or pathway that their identifiers have in BiGG, VMH, KEGG or MetaCyc, so a group may be only a fragment of its pathway.

reaction | equation | compartment | EC | gene rule | PMID
carbonate hydro-lyase (carbon-dioxide-forming) | H+ + H2CO3 <-> H2O + CO2 | cytosol | 4.2.1.1 | CDD77347.1 | -
carbamate hydro-lyase | Carbamate + 2 H+ -> CO2 + NH3 | cytosol | 3.5.1.110, 4.2.1.104 | - | -
ammonia:ferricytochrome-c oxidoreductase | 6 Cytochrome c2+ + 8 H+ + Nitrite -> 6 Cytochrome c3+ + 2 H2O + NH3 | cytosol | 1.7.2.2 | - | -

Subsystem: Nitrogen metabolism